eciML1515_PRESTO (HanhanXioyoge/ECOMAP): Transport (part 2 of 4)
Organism: Escherichia coli str. K-12 substr. MG1655
522 reactions and 180 genes.
The model file names no subsystems; reactions are grouped by the subsystem or pathway that their identifiers have in BiGG, VMH, KEGG or MetaCyc, so a group may be only a fragment of its pathway.

- N-Acetyl-D-glucosamine(anhydrous)N-Acetylmuramyl-tripeptide [periplasm] + H2O [periplasm] + 28.5662 prot_P36548 [cytosol] → L-alanine-D-glutamate-meso-2,6-diaminoheptanedioate [periplasm] + N-Acetyl-D-glucosamine(anhydrous)N-Acetylmuramic acid [periplasm]. N-Acetyl-D-glucosamine(anhydrous)N-Acetylmuramyl-tripeptide amidase (periplasm), encoded by amiA.
- N-Acetyl-D-glucosamine(anhydrous)N-Acetylmuramyl-tripeptide [periplasm] + H2O [periplasm] + 41.4998 prot_P63883 [cytosol] → L-alanine-D-glutamate-meso-2,6-diaminoheptanedioate [periplasm] + N-Acetyl-D-glucosamine(anhydrous)N-Acetylmuramic acid [periplasm]. N-Acetyl-D-glucosamine(anhydrous)N-Acetylmuramyl-tripeptide amidase (periplasm), encoded by amiC.
- N-Acetyl-D-glucosamine(anhydrous)N-Acetylmuramyl-tripeptide [periplasm] + H2O [periplasm] + 28.257 prot_P75820 [cytosol] → L-alanine-D-glutamate-meso-2,6-diaminoheptanedioate [periplasm] + N-Acetyl-D-glucosamine(anhydrous)N-Acetylmuramic acid [periplasm]. N-Acetyl-D-glucosamine(anhydrous)N-Acetylmuramyl-tripeptide amidase (periplasm), encoded by amiD.
- Two linked disacharide tripeptide murein units (uncrosslinked, middle of chain) [periplasm] + 0.431741 prot_P0A935 [cytosol] → 2 N-Acetyl-D-glucosamine(anhydrous)N-Acetylmuramyl-tripeptide [periplasm]. Murein lytic transglycosylase (murein3p3p) (periplasm), encoded by mltA.
- Two linked disacharide tripeptide murein units (uncrosslinked, middle of chain) [periplasm] + 0.430085 prot_P41052 [cytosol] → 2 N-Acetyl-D-glucosamine(anhydrous)N-Acetylmuramyl-tripeptide [periplasm]. Murein lytic transglycosylase (murein3p3p) (periplasm), encoded by mltB.
- Two linked disacharide tripeptide murein units (uncrosslinked, middle of chain) [periplasm] + 0.237468 prot_P0C960 [cytosol] → 2 N-Acetyl-D-glucosamine(anhydrous)N-Acetylmuramyl-tripeptide [periplasm]. Murein lytic transglycosylase (murein3p3p) (periplasm), encoded by emtA.
- Two linked disacharide tripeptide murein units (uncrosslinked, middle of chain) [periplasm] + 0.428558 prot_P0C066 [cytosol] → 2 N-Acetyl-D-glucosamine(anhydrous)N-Acetylmuramyl-tripeptide [periplasm]. Murein lytic transglycosylase (murein3p3p) (periplasm), encoded by mltC.
- Two linked disacharide tripeptide murein units (uncrosslinked, middle of chain) [periplasm] + 0.622885 prot_P0AGC5 [cytosol] → 2 N-Acetyl-D-glucosamine(anhydrous)N-Acetylmuramyl-tripeptide [periplasm]. Murein lytic transglycosylase (murein3p3p) (periplasm), encoded by mltF.
- Two linked disacharide tripeptide murein units (uncrosslinked, middle of chain) [periplasm] + 0.527959 prot_P0AEZ7 [cytosol] → 2 N-Acetyl-D-glucosamine(anhydrous)N-Acetylmuramyl-tripeptide [periplasm]. Murein lytic transglycosylase (murein3p3p) (periplasm), encoded by mltD.
- Two linked disacharide tripeptide murein units (uncrosslinked, middle of chain) [periplasm] + 0.00173597 prot_P28306 [cytosol] → 2 N-Acetyl-D-glucosamine(anhydrous)N-Acetylmuramyl-tripeptide [periplasm]. Murein lytic transglycosylase (murein3p3p) (periplasm), encoded by mltG.
- H2O [periplasm] + Two linked disacharide tetrapeptide and tripeptide murein units (uncrosslinked, middle of chain) [periplasm] + 0.0578559 prot_P0AAX8 [cytosol] → D-Alanine [periplasm] + Two linked disacharide tripeptide murein units (uncrosslinked, middle of chain) [periplasm]. Murein L,D-carboxypeptidase (murein4p3p) (periplasm) (EC 3.4.17.13), encoded by ldtB.
- H2O [periplasm] + Two linked disacharide tetrapeptide and tripeptide murein units (uncrosslinked, middle of chain) [periplasm] + 0.0597413 prot_P39176 [cytosol] → D-Alanine [periplasm] + Two linked disacharide tripeptide murein units (uncrosslinked, middle of chain) [periplasm]. Murein L,D-carboxypeptidase (murein4p3p) (periplasm) (EC 3.4.17.13), encoded by ldtA.
- H2O [periplasm] + Two linked disacharide tetrapeptide and tripeptide murein units (uncrosslinked, middle of chain) [periplasm] + 0.0626424 prot_P76193 [cytosol] → D-Alanine [periplasm] + Two linked disacharide tripeptide murein units (uncrosslinked, middle of chain) [periplasm]. Murein L,D-carboxypeptidase (murein4p3p) (periplasm) (EC 3.4.17.13), encoded by ldtE.
- H2O [periplasm] + Two linked disacharide tetrapeptide and tripeptide murein units (uncrosslinked, middle of chain) [periplasm] + 0.117729 prot_P22525 [cytosol] → D-Alanine [periplasm] + Two linked disacharide tripeptide murein units (uncrosslinked, middle of chain) [periplasm]. Murein L,D-carboxypeptidase (murein4p3p) (periplasm) (EC 3.4.17.13), encoded by ldtD.
- Two linked disacharide tetrapeptide and tripeptide murein units (uncrosslinked, middle of chain) [periplasm] + 0.428558 prot_P0C066 [cytosol] → N-Acetyl-D-glucosamine(anhydrous)N-Acetylmuramyl-tripeptide [periplasm] + N-Acetyl-D-glucosamine(anhydrous)N-Acetylmuramyl-tetrapeptide [periplasm]. Murein lytic transglycosylase (murein4p3p) (periplasm), encoded by mltC.
- N-Acetyl-D-glucosamine(anhydrous)N-Acetylmuramyl-tetrapeptide [periplasm] + H2O [periplasm] + 41.4998 prot_P63883 [cytosol] → L-alanine-D-glutamate-meso-2,6-diaminoheptanedioate-D-alanine [periplasm] + N-Acetyl-D-glucosamine(anhydrous)N-Acetylmuramic acid [periplasm]. N-Acetyl-D-glucosamine(anhydrous)N-Acetylmuramyl-tetrapeptide amidase (periplasm), encoded by amiC.
- N-Acetyl-D-glucosamine(anhydrous)N-Acetylmuramyl-tetrapeptide [periplasm] + H2O [periplasm] + 43.6378 prot_P26365 [cytosol] → L-alanine-D-glutamate-meso-2,6-diaminoheptanedioate-D-alanine [periplasm] + N-Acetyl-D-glucosamine(anhydrous)N-Acetylmuramic acid [periplasm]. N-Acetyl-D-glucosamine(anhydrous)N-Acetylmuramyl-tetrapeptide amidase (periplasm), encoded by amiB.
- N-Acetyl-D-glucosamine(anhydrous)N-Acetylmuramyl-tetrapeptide [periplasm] + H2O [periplasm] + 28.5662 prot_P36548 [cytosol] → L-alanine-D-glutamate-meso-2,6-diaminoheptanedioate-D-alanine [periplasm] + N-Acetyl-D-glucosamine(anhydrous)N-Acetylmuramic acid [periplasm]. N-Acetyl-D-glucosamine(anhydrous)N-Acetylmuramyl-tetrapeptide amidase (periplasm), encoded by amiA.
- N-Acetyl-D-glucosamine(anhydrous)N-Acetylmuramyl-tetrapeptide [periplasm] + H2O [periplasm] + 28.257 prot_P75820 [cytosol] → L-alanine-D-glutamate-meso-2,6-diaminoheptanedioate-D-alanine [periplasm] + N-Acetyl-D-glucosamine(anhydrous)N-Acetylmuramic acid [periplasm]. N-Acetyl-D-glucosamine(anhydrous)N-Acetylmuramyl-tetrapeptide amidase (periplasm), encoded by amiD.
- Two linked disacharide tetrapeptide and tripeptide murein units (uncrosslinked, middle of chain) [periplasm] + 0.783686 prot_P0AGC3 [cytosol] → N-Acetyl-D-glucosamine(anhydrous)N-Acetylmuramyl-tripeptide [periplasm] + N-Acetyl-D-glucosamine(anhydrous)N-Acetylmuramyl-tetrapeptide [periplasm]. Murein lytic transglycosylase (murein4p3p) (periplasm), encoded by slt.
- Two linked disacharide tetrapeptide and tripeptide murein units (uncrosslinked, middle of chain) [periplasm] + 0.431741 prot_P0A935 [cytosol] → N-Acetyl-D-glucosamine(anhydrous)N-Acetylmuramyl-tripeptide [periplasm] + N-Acetyl-D-glucosamine(anhydrous)N-Acetylmuramyl-tetrapeptide [periplasm]. Murein lytic transglycosylase (murein4p3p) (periplasm), encoded by mltA.
- Two linked disacharide tetrapeptide and tripeptide murein units (uncrosslinked, middle of chain) [periplasm] + 0.430085 prot_P41052 [cytosol] → N-Acetyl-D-glucosamine(anhydrous)N-Acetylmuramyl-tripeptide [periplasm] + N-Acetyl-D-glucosamine(anhydrous)N-Acetylmuramyl-tetrapeptide [periplasm]. Murein lytic transglycosylase (murein4p3p) (periplasm), encoded by mltB.
- Two linked disacharide tetrapeptide and tripeptide murein units (uncrosslinked, middle of chain) [periplasm] + 0.237468 prot_P0C960 [cytosol] → N-Acetyl-D-glucosamine(anhydrous)N-Acetylmuramyl-tripeptide [periplasm] + N-Acetyl-D-glucosamine(anhydrous)N-Acetylmuramyl-tetrapeptide [periplasm]. Murein lytic transglycosylase (murein4p3p) (periplasm), encoded by emtA.
- Two linked disacharide tetrapeptide and tripeptide murein units (uncrosslinked, middle of chain) [periplasm] + 0.622885 prot_P0AGC5 [cytosol] → N-Acetyl-D-glucosamine(anhydrous)N-Acetylmuramyl-tripeptide [periplasm] + N-Acetyl-D-glucosamine(anhydrous)N-Acetylmuramyl-tetrapeptide [periplasm]. Murein lytic transglycosylase (murein4p3p) (periplasm), encoded by mltF.
- Two linked disacharide tetrapeptide and tripeptide murein units (uncrosslinked, middle of chain) [periplasm] + 0.527959 prot_P0AEZ7 [cytosol] → N-Acetyl-D-glucosamine(anhydrous)N-Acetylmuramyl-tripeptide [periplasm] + N-Acetyl-D-glucosamine(anhydrous)N-Acetylmuramyl-tetrapeptide [periplasm]. Murein lytic transglycosylase (murein4p3p) (periplasm), encoded by mltD.
- Two linked disacharide tetrapeptide and tripeptide murein units (uncrosslinked, middle of chain) [periplasm] + 0.00173597 prot_P28306 [cytosol] → N-Acetyl-D-glucosamine(anhydrous)N-Acetylmuramyl-tripeptide [periplasm] + N-Acetyl-D-glucosamine(anhydrous)N-Acetylmuramyl-tetrapeptide [periplasm]. Murein lytic transglycosylase (murein4p3p) (periplasm), encoded by mltG.
- H2O [periplasm] + Two linked disacharide tetrapeptide murein units (uncrosslinked, middle of chain) [periplasm] + 0.0597413 prot_P39176 [cytosol] → D-Alanine [periplasm] + Two linked disacharide tetrapeptide and tripeptide murein units (uncrosslinked, middle of chain) [periplasm]. Murein L,D-carboxypeptidase (murein4p4p) (periplasm) (EC 3.4.17.13), encoded by ldtA.
- H2O [periplasm] + Two linked disacharide tetrapeptide murein units (uncrosslinked, middle of chain) [periplasm] + 0.0601319 prot_P75954 [cytosol] → D-Alanine [periplasm] + Two linked disacharide tetrapeptide and tripeptide murein units (uncrosslinked, middle of chain) [periplasm]. Murein L,D-carboxypeptidase (murein4p4p) (periplasm) (EC 3.4.17.13), encoded by ldtC.
- H2O [periplasm] + Two linked disacharide tetrapeptide murein units (uncrosslinked, middle of chain) [periplasm] + 0.0626424 prot_P76193 [cytosol] → D-Alanine [periplasm] + Two linked disacharide tetrapeptide and tripeptide murein units (uncrosslinked, middle of chain) [periplasm]. Murein L,D-carboxypeptidase (murein4p4p) (periplasm) (EC 3.4.17.13), encoded by ldtE.
- H2O [periplasm] + Two linked disacharide tetrapeptide murein units (uncrosslinked, middle of chain) [periplasm] + 0.0578559 prot_P0AAX8 [cytosol] → D-Alanine [periplasm] + Two linked disacharide tetrapeptide and tripeptide murein units (uncrosslinked, middle of chain) [periplasm]. Murein L,D-carboxypeptidase (murein4p4p) (periplasm) (EC 3.4.17.13), encoded by ldtB.
- Two linked disacharide tetrapeptide murein units (uncrosslinked, middle of chain) [periplasm] + 0.428558 prot_P0C066 [cytosol] → 2 N-Acetyl-D-glucosamine(anhydrous)N-Acetylmuramyl-tetrapeptide [periplasm]. Murein lytic transglycosylase (murein4p4p) (periplasm), encoded by mltC.
- Two linked disacharide tetrapeptide murein units (uncrosslinked, middle of chain) [periplasm] + 0.783686 prot_P0AGC3 [cytosol] → 2 N-Acetyl-D-glucosamine(anhydrous)N-Acetylmuramyl-tetrapeptide [periplasm]. Murein lytic transglycosylase (murein4p4p) (periplasm), encoded by slt.
- Two linked disacharide tetrapeptide murein units (uncrosslinked, middle of chain) [periplasm] + 0.431741 prot_P0A935 [cytosol] → 2 N-Acetyl-D-glucosamine(anhydrous)N-Acetylmuramyl-tetrapeptide [periplasm]. Murein lytic transglycosylase (murein4p4p) (periplasm), encoded by mltA.
- Two linked disacharide tetrapeptide murein units (uncrosslinked, middle of chain) [periplasm] + 0.430085 prot_P41052 [cytosol] → 2 N-Acetyl-D-glucosamine(anhydrous)N-Acetylmuramyl-tetrapeptide [periplasm]. Murein lytic transglycosylase (murein4p4p) (periplasm), encoded by mltB.
- Two linked disacharide tetrapeptide murein units (uncrosslinked, middle of chain) [periplasm] + 0.237468 prot_P0C960 [cytosol] → 2 N-Acetyl-D-glucosamine(anhydrous)N-Acetylmuramyl-tetrapeptide [periplasm]. Murein lytic transglycosylase (murein4p4p) (periplasm), encoded by emtA.
- Two linked disacharide tetrapeptide murein units (uncrosslinked, middle of chain) [periplasm] + 0.622885 prot_P0AGC5 [cytosol] → 2 N-Acetyl-D-glucosamine(anhydrous)N-Acetylmuramyl-tetrapeptide [periplasm]. Murein lytic transglycosylase (murein4p4p) (periplasm), encoded by mltF.
- Two linked disacharide tetrapeptide murein units (uncrosslinked, middle of chain) [periplasm] + 0.527959 prot_P0AEZ7 [cytosol] → 2 N-Acetyl-D-glucosamine(anhydrous)N-Acetylmuramyl-tetrapeptide [periplasm]. Murein lytic transglycosylase (murein4p4p) (periplasm), encoded by mltD.
- Two linked disacharide tetrapeptide murein units (uncrosslinked, middle of chain) [periplasm] + 0.00173597 prot_P28306 [cytosol] → 2 N-Acetyl-D-glucosamine(anhydrous)N-Acetylmuramyl-tetrapeptide [periplasm]. Murein lytic transglycosylase (murein4p4p) (periplasm), encoded by mltG.
- H2O [periplasm] + Two disacharide linked murein units, tetrapeptide corsslinked tetrapeptide (A2pm->D-ala) (middle of chain) [periplasm] + 0.669711 prot_P0C0T5 [cytosol] → Two linked disacharide tetrapeptide murein units (uncrosslinked, middle of chain) [periplasm]. Murein D,D-endopeptidase (murein4px4p) (periplasm), encoded by mepA.
- H2O [periplasm] + Two disacharide linked murein units, tetrapeptide corsslinked tetrapeptide (A2pm->D-ala) (middle of chain) [periplasm] + 0.000833014 prot_P0AFI5 [cytosol] → Two linked disacharide tetrapeptide murein units (uncrosslinked, middle of chain) [periplasm]. Murein D,D-endopeptidase (murein4px4p) (periplasm), encoded by pbpG.
- H2O [periplasm] + Two disacharide linked murein units, tetrapeptide corsslinked tetrapeptide (A2pm->D-ala) (middle of chain) [periplasm] + 0.000735423 prot_P76190 [cytosol] → Two linked disacharide tetrapeptide murein units (uncrosslinked, middle of chain) [periplasm]. Murein D,D-endopeptidase (murein4px4p) (periplasm), encoded by mepH.
- H2O [periplasm] + Two disacharide linked murein units, tetrapeptide corsslinked tetrapeptide (A2pm->D-ala) (middle of chain) [periplasm] + 1.09018 prot_P0AFS9 [cytosol] → Two linked disacharide tetrapeptide murein units (uncrosslinked, middle of chain) [periplasm]. Murein D,D-endopeptidase (murein4px4p) (periplasm), encoded by mepM.
- H2O [periplasm] + Two disacharide linked murein units, tetrapeptide corsslinked tetrapeptide (A2pm->D-ala) (middle of chain) [periplasm] + 0.0365278 prot_P0AFV4 [cytosol] → Two linked disacharide tetrapeptide murein units (uncrosslinked, middle of chain) [periplasm]. Murein D,D-endopeptidase (murein4px4p) (periplasm), encoded by mepS.
- H2O [periplasm] + Two disacharide linked murein units, tetrapeptide corsslinked tetrapeptide (A2pm->D-ala) (middle of chain) [periplasm] + 0.00102874 prot_P0AD70 [cytosol] → Two linked disacharide tetrapeptide murein units (uncrosslinked, middle of chain) [periplasm]. Murein D,D-endopeptidase (murein4px4p) (periplasm), encoded by ampH.
- H2O [periplasm] + Two disacharide linked murein units, pentapeptide crosslinked tetrapeptide (A2pm->D-ala) (middle of chain) [periplasm] + 5.32901 prot_P24228 [cytosol] → D-Alanine [periplasm] + Two disacharide linked murein units, tetrapeptide corsslinked tetrapeptide (A2pm->D-ala) (middle of chain) [periplasm]. Murein D,D-carboxypeptidase (murein5px4p) (periplasm) (EC 3.4.16.4), encoded by dacB.
- H2O [periplasm] + Two disacharide linked murein units, pentapeptide crosslinked tetrapeptide (A2pm->D-ala) (middle of chain) [periplasm] + 4.48652 prot_P08506 [cytosol] → D-Alanine [periplasm] + Two disacharide linked murein units, tetrapeptide corsslinked tetrapeptide (A2pm->D-ala) (middle of chain) [periplasm]. Murein D,D-carboxypeptidase (murein5px4p) (periplasm) (EC 3.4.16.4), encoded by dacC.
- H2O [periplasm] + Two disacharide linked murein units, pentapeptide crosslinked tetrapeptide (A2pm->D-ala) (middle of chain) [periplasm] + 4.45947 prot_P33013 [cytosol] → D-Alanine [periplasm] + Two disacharide linked murein units, tetrapeptide corsslinked tetrapeptide (A2pm->D-ala) (middle of chain) [periplasm]. Murein D,D-carboxypeptidase (murein5px4p) (periplasm) (EC 3.4.16.4), encoded by dacD.
- H2O [periplasm] + Two disacharide linked murein units, pentapeptide crosslinked tetrapeptide (A2pm->D-ala) (middle of chain) [periplasm] + 4.30545 prot_P0AD70 [cytosol] → D-Alanine [periplasm] + Two disacharide linked murein units, tetrapeptide corsslinked tetrapeptide (A2pm->D-ala) (middle of chain) [periplasm]. Murein D,D-carboxypeptidase (murein5px4p) (periplasm) (EC 3.4.16.4), encoded by ampH.
- H2O [periplasm] + Two disacharide linked murein units, pentapeptide crosslinked tetrapeptide (A2pm->D-ala) (middle of chain) [periplasm] + 4.91276 prot_P77619 [cytosol] → D-Alanine [periplasm] + Two disacharide linked murein units, tetrapeptide corsslinked tetrapeptide (A2pm->D-ala) (middle of chain) [periplasm]. Murein D,D-carboxypeptidase (murein5px4p) (periplasm) (EC 3.4.16.4), encoded by yfeW.
- H2O [periplasm] + Two disacharide linked murein units, pentapeptide crosslinked tetrapeptide (A2pm->D-ala) (middle of chain) [periplasm] + 0.707437 prot_P24228 [cytosol] → Two linked disacharide pentapeptide and tetrapeptide murein units (uncrosslinked, middle of chain) [periplasm]. Murein D,D-endopeptidase (murein5px4p) (periplasm), encoded by dacB.
- H2O [periplasm] + Two linked disacharide pentapeptide and tetrapeptide murein units (uncrosslinked, middle of chain) [periplasm] + 4.57243 prot_P0AEB2 [cytosol] → D-Alanine [periplasm] + Two linked disacharide tetrapeptide murein units (uncrosslinked, middle of chain) [periplasm]. Murein D,D-carboxypeptidase (murein5p4p) (periplasm) (EC 3.4.16.4), encoded by dacA.
- H2O [periplasm] + Two linked disacharide pentapeptide and tetrapeptide murein units (uncrosslinked, middle of chain) [periplasm] + 5.32901 prot_P24228 [cytosol] → D-Alanine [periplasm] + Two linked disacharide tetrapeptide murein units (uncrosslinked, middle of chain) [periplasm]. Murein D,D-carboxypeptidase (murein5p4p) (periplasm) (EC 3.4.16.4), encoded by dacB.
- H2O [periplasm] + Two linked disacharide pentapeptide and tetrapeptide murein units (uncrosslinked, middle of chain) [periplasm] + 4.48652 prot_P08506 [cytosol] → D-Alanine [periplasm] + Two linked disacharide tetrapeptide murein units (uncrosslinked, middle of chain) [periplasm]. Murein D,D-carboxypeptidase (murein5p4p) (periplasm) (EC 3.4.16.4), encoded by dacC.
- H2O [periplasm] + Two linked disacharide pentapeptide and tetrapeptide murein units (uncrosslinked, middle of chain) [periplasm] + 4.45947 prot_P33013 [cytosol] → D-Alanine [periplasm] + Two linked disacharide tetrapeptide murein units (uncrosslinked, middle of chain) [periplasm]. Murein D,D-carboxypeptidase (murein5p4p) (periplasm) (EC 3.4.16.4), encoded by dacD.
- H2O [periplasm] + Two linked disacharide pentapeptide and tetrapeptide murein units (uncrosslinked, middle of chain) [periplasm] + 4.91276 prot_P77619 [cytosol] → D-Alanine [periplasm] + Two linked disacharide tetrapeptide murein units (uncrosslinked, middle of chain) [periplasm]. Murein D,D-carboxypeptidase (murein5p4p) (periplasm) (EC 3.4.16.4), encoded by yfeW.
- H2O [periplasm] + Two linked disacharide pentapeptide and tetrapeptide murein units (uncrosslinked, middle of chain) [periplasm] + 4.30545 prot_P0AD70 [cytosol] → D-Alanine [periplasm] + Two linked disacharide tetrapeptide murein units (uncrosslinked, middle of chain) [periplasm]. Murein D,D-carboxypeptidase (murein5p4p) (periplasm) (EC 3.4.16.4), encoded by ampH.
- H2O [periplasm] + Two disacharide linked murein units, pentapeptide crosslinked tetrapeptide (A2pm->D-ala) (middle of chain) [periplasm] + 0.0719738 prot_P0C0T5 [cytosol] → Two linked disacharide pentapeptide and tetrapeptide murein units (uncrosslinked, middle of chain) [periplasm]. Murein D,D-endopeptidase (murein5px4p) (periplasm), encoded by mepA.
- H2O [periplasm] + Two disacharide linked murein units, pentapeptide crosslinked tetrapeptide (A2pm->D-ala) (middle of chain) [periplasm] + 0.627738 prot_P0AFI5 [cytosol] → Two linked disacharide pentapeptide and tetrapeptide murein units (uncrosslinked, middle of chain) [periplasm]. Murein D,D-endopeptidase (murein5px4p) (periplasm), encoded by pbpG.
- H2O [periplasm] + Two disacharide linked murein units, pentapeptide crosslinked tetrapeptide (A2pm->D-ala) (middle of chain) [periplasm] + 0.0365278 prot_P0AFV4 [cytosol] → Two linked disacharide pentapeptide and tetrapeptide murein units (uncrosslinked, middle of chain) [periplasm]. Murein D,D-endopeptidase (murein5px4p) (periplasm), encoded by mepS.
- H2O [periplasm] + Two disacharide linked murein units, pentapeptide crosslinked tetrapeptide (A2pm->D-ala) (middle of chain) [periplasm] + 1.60997 prot_P0AD70 [cytosol] → Two linked disacharide pentapeptide and tetrapeptide murein units (uncrosslinked, middle of chain) [periplasm]. Murein D,D-endopeptidase (murein5px4p) (periplasm), encoded by ampH.
- H2O [periplasm] + Two disacharide linked murein units, pentapeptide crosslinked tetrapeptide (A2pm->D-ala) (middle of chain) [periplasm] + 0.0950468 prot_P76190 [cytosol] → Two linked disacharide pentapeptide and tetrapeptide murein units (uncrosslinked, middle of chain) [periplasm]. Murein D,D-endopeptidase (murein5px4p) (periplasm), encoded by mepH.
- H2O [periplasm] + Two disacharide linked murein units, pentapeptide crosslinked tetrapeptide (A2pm->D-ala) (middle of chain) [periplasm] + 0.411786 prot_P0AFS9 [cytosol] → Two linked disacharide pentapeptide and tetrapeptide murein units (uncrosslinked, middle of chain) [periplasm]. Murein D,D-endopeptidase (murein5px4p) (periplasm), encoded by mepM.
- H2O [periplasm] + Two disacharide linked murein units, pentapeptide crosslinked tetrapeptide (A2pm->D-ala) (middle of chain) [periplasm] + 0.117729 prot_P22525 [cytosol] → D-Alanyl-D-alanine [periplasm] + Two disacharide linked murein units, tripeptide crosslinked tetrapeptide (A2pm->D-ala) (middle of chain) [periplasm]. Murein L,D-carboxypeptidase (murein5px4p) (periplasm) (EC 3.4.17.13), encoded by ldtD.
- H2O [periplasm] + Two disacharide linked murein units, tripeptide crosslinked tetrapeptide (A2pm->D-ala) (middle of chain) [periplasm] + 0.746665 prot_P24228 [cytosol] → Two linked disacharide tetrapeptide and tripeptide murein units (uncrosslinked, middle of chain) [periplasm]. Murein D,D-endopeptidase (murein3px4p) (periplasm), encoded by dacB.
- H2O [periplasm] + Two disacharide linked murein units, tripeptide crosslinked tetrapeptide (A2pm->D-ala) (middle of chain) [periplasm] + 0.0935919 prot_P0C0T5 [cytosol] → Two linked disacharide tetrapeptide and tripeptide murein units (uncrosslinked, middle of chain) [periplasm]. Murein D,D-endopeptidase (murein3px4p) (periplasm), encoded by mepA.
- H2O [periplasm] + Two disacharide linked murein units, tripeptide crosslinked tetrapeptide (A2pm->D-ala) (middle of chain) [periplasm] + 0.683985 prot_P0AFI5 [cytosol] → Two linked disacharide tetrapeptide and tripeptide murein units (uncrosslinked, middle of chain) [periplasm]. Murein D,D-endopeptidase (murein3px4p) (periplasm), encoded by pbpG.
- H2O [periplasm] + Two disacharide linked murein units, tripeptide crosslinked tetrapeptide (A2pm->D-ala) (middle of chain) [periplasm] + 0.116024 prot_P76190 [cytosol] → Two linked disacharide tetrapeptide and tripeptide murein units (uncrosslinked, middle of chain) [periplasm]. Murein D,D-endopeptidase (murein3px4p) (periplasm), encoded by mepH.
- H2O [periplasm] + Two disacharide linked murein units, tripeptide crosslinked tetrapeptide (A2pm->D-ala) (middle of chain) [periplasm] + 0.480581 prot_P0AFS9 [cytosol] → Two linked disacharide tetrapeptide and tripeptide murein units (uncrosslinked, middle of chain) [periplasm]. Murein D,D-endopeptidase (murein3px4p) (periplasm), encoded by mepM.
- H2O [periplasm] + Two disacharide linked murein units, tripeptide crosslinked tetrapeptide (A2pm->D-ala) (middle of chain) [periplasm] + 0.0365278 prot_P0AFV4 [cytosol] → Two linked disacharide tetrapeptide and tripeptide murein units (uncrosslinked, middle of chain) [periplasm]. Murein D,D-endopeptidase (murein3px4p) (periplasm), encoded by mepS.
- H2O [periplasm] + Two disacharide linked murein units, tripeptide crosslinked tetrapeptide (A2pm->D-ala) (middle of chain) [periplasm] + 1.68265 prot_P0AD70 [cytosol] → Two linked disacharide tetrapeptide and tripeptide murein units (uncrosslinked, middle of chain) [periplasm]. Murein D,D-endopeptidase (murein3px4p) (periplasm), encoded by ampH.
- H2O [periplasm] + Two disacharide linked murein units, pentapeptide crosslinked tetrapeptide (A2pm->D-ala) (middle of chain) [periplasm] + 0.0597413 prot_P39176 [cytosol] → D-Alanyl-D-alanine [periplasm] + Two disacharide linked murein units, tripeptide crosslinked tetrapeptide (A2pm->D-ala) (middle of chain) [periplasm]. Murein L,D-carboxypeptidase (murein5px4p) (periplasm) (EC 3.4.17.13), encoded by ldtA.
- H2O [periplasm] + Two disacharide linked murein units, pentapeptide crosslinked tetrapeptide (A2pm->D-ala) (middle of chain) [periplasm] + 0.0601319 prot_P75954 [cytosol] → D-Alanyl-D-alanine [periplasm] + Two disacharide linked murein units, tripeptide crosslinked tetrapeptide (A2pm->D-ala) (middle of chain) [periplasm]. Murein L,D-carboxypeptidase (murein5px4p) (periplasm) (EC 3.4.17.13), encoded by ldtC.
- H2O [periplasm] + Two disacharide linked murein units, pentapeptide crosslinked tetrapeptide (A2pm->D-ala) (middle of chain) [periplasm] + 0.0626424 prot_P76193 [cytosol] → D-Alanyl-D-alanine [periplasm] + Two disacharide linked murein units, tripeptide crosslinked tetrapeptide (A2pm->D-ala) (middle of chain) [periplasm]. Murein L,D-carboxypeptidase (murein5px4p) (periplasm) (EC 3.4.17.13), encoded by ldtE.
- H2O [periplasm] + Two disacharide linked murein units, pentapeptide crosslinked tetrapeptide (A2pm->D-ala) (middle of chain) [periplasm] + 0.0578559 prot_P0AAX8 [cytosol] → D-Alanyl-D-alanine [periplasm] + Two disacharide linked murein units, tripeptide crosslinked tetrapeptide (A2pm->D-ala) (middle of chain) [periplasm]. Murein L,D-carboxypeptidase (murein5px4p) (periplasm) (EC 3.4.17.13), encoded by ldtB.
- Two linked disacharide pentapeptide murein units (uncrosslinked, middle of chain) [periplasm] + 2.21795 prot_P0AD68 [cytosol] + 3.27406 prot_P02919 [cytosol] + 2.46031 prot_P0AD65 [cytosol] → D-Alanine [periplasm] + Two disacharide linked murein units, pentapeptide crosslinked tetrapeptide (A2pm->D-ala) (middle of chain) [periplasm]. Murein crosslinking transpeptidase 1A:(A2pm->D-ala) (periplasm), encoded by mrdA and ftsI and mrcB.
- Two linked disacharide pentapeptide murein units (uncrosslinked, middle of chain) [periplasm] + 0.000400911 prot_P76193 [cytosol] → D-Alanyl-D-alanine [periplasm] + Two disacharide linked murein units, pentapeptide corsslinked tripeptide (A2pm->A2pm) (middle of chain) [periplasm]. Murein crosslinking transpeptidase 1B:(A2pm->A2pm) (periplasm), encoded by ldtE.
- H2O [periplasm] + Two disacharide linked murein units, pentapeptide corsslinked tripeptide (A2pm->A2pm) (middle of chain) [periplasm] + 0.117729 prot_P22525 [cytosol] → D-Alanyl-D-alanine [periplasm] + Two disacharide linked murein units, tripeptide crosslinked tripeptide (A2pm->A2pm) (middle of chain) [periplasm]. Murein L,D-carboxypeptidase (murein5px3p) (periplasm) (EC 3.4.17.13), encoded by ldtD.
- H2O [periplasm] + Two disacharide linked murein units, pentapeptide corsslinked tripeptide (A2pm->A2pm) (middle of chain) [periplasm] + 0.0597413 prot_P39176 [cytosol] → D-Alanyl-D-alanine [periplasm] + Two disacharide linked murein units, tripeptide crosslinked tripeptide (A2pm->A2pm) (middle of chain) [periplasm]. Murein L,D-carboxypeptidase (murein5px3p) (periplasm) (EC 3.4.17.13), encoded by ldtA.
- H2O [periplasm] + Two disacharide linked murein units, pentapeptide corsslinked tripeptide (A2pm->A2pm) (middle of chain) [periplasm] + 0.0601319 prot_P75954 [cytosol] → D-Alanyl-D-alanine [periplasm] + Two disacharide linked murein units, tripeptide crosslinked tripeptide (A2pm->A2pm) (middle of chain) [periplasm]. Murein L,D-carboxypeptidase (murein5px3p) (periplasm) (EC 3.4.17.13), encoded by ldtC.
- H2O [periplasm] + Two disacharide linked murein units, pentapeptide corsslinked tripeptide (A2pm->A2pm) (middle of chain) [periplasm] + 0.0626424 prot_P76193 [cytosol] → D-Alanyl-D-alanine [periplasm] + Two disacharide linked murein units, tripeptide crosslinked tripeptide (A2pm->A2pm) (middle of chain) [periplasm]. Murein L,D-carboxypeptidase (murein5px3p) (periplasm) (EC 3.4.17.13), encoded by ldtE.
- H2O [periplasm] + Two disacharide linked murein units, pentapeptide corsslinked tripeptide (A2pm->A2pm) (middle of chain) [periplasm] + 0.0578559 prot_P0AAX8 [cytosol] → D-Alanyl-D-alanine [periplasm] + Two disacharide linked murein units, tripeptide crosslinked tripeptide (A2pm->A2pm) (middle of chain) [periplasm]. Murein L,D-carboxypeptidase (murein5px3p) (periplasm) (EC 3.4.17.13), encoded by ldtB.
- Two linked disacharide pentapeptide murein units (uncrosslinked, middle of chain) [periplasm] + 0.000753467 prot_P22525 [cytosol] → D-Alanyl-D-alanine [periplasm] + Two disacharide linked murein units, pentapeptide corsslinked tripeptide (A2pm->A2pm) (middle of chain) [periplasm]. Murein crosslinking transpeptidase 1B:(A2pm->A2pm) (periplasm), encoded by ldtD.
- H2O [periplasm] + Two linked disacharide pentapeptide murein units (uncrosslinked, middle of chain) [periplasm] + 4.57243 prot_P0AEB2 [cytosol] → D-Alanine [periplasm] + Two linked disacharide pentapeptide and tetrapeptide murein units (uncrosslinked, middle of chain) [periplasm]. Murein D,D-carboxypeptidase (murein5p5p) (periplasm) (EC 3.4.16.4), encoded by dacA.
- H2O [periplasm] + Two linked disacharide pentapeptide murein units (uncrosslinked, middle of chain) [periplasm] + 5.32901 prot_P24228 [cytosol] → D-Alanine [periplasm] + Two linked disacharide pentapeptide and tetrapeptide murein units (uncrosslinked, middle of chain) [periplasm]. Murein D,D-carboxypeptidase (murein5p5p) (periplasm) (EC 3.4.16.4), encoded by dacB.
- H2O [periplasm] + Two linked disacharide pentapeptide murein units (uncrosslinked, middle of chain) [periplasm] + 4.48652 prot_P08506 [cytosol] → D-Alanine [periplasm] + Two linked disacharide pentapeptide and tetrapeptide murein units (uncrosslinked, middle of chain) [periplasm]. Murein D,D-carboxypeptidase (murein5p5p) (periplasm) (EC 3.4.16.4), encoded by dacC.
- H2O [periplasm] + Two linked disacharide pentapeptide murein units (uncrosslinked, middle of chain) [periplasm] + 4.45947 prot_P33013 [cytosol] → D-Alanine [periplasm] + Two linked disacharide pentapeptide and tetrapeptide murein units (uncrosslinked, middle of chain) [periplasm]. Murein D,D-carboxypeptidase (murein5p5p) (periplasm) (EC 3.4.16.4), encoded by dacD.
- H2O [periplasm] + Two linked disacharide pentapeptide murein units (uncrosslinked, middle of chain) [periplasm] + 4.91276 prot_P77619 [cytosol] → D-Alanine [periplasm] + Two linked disacharide pentapeptide and tetrapeptide murein units (uncrosslinked, middle of chain) [periplasm]. Murein D,D-carboxypeptidase (murein5p5p) (periplasm) (EC 3.4.16.4), encoded by yfeW.
- H2O [periplasm] + Two linked disacharide pentapeptide murein units (uncrosslinked, middle of chain) [periplasm] + 4.30545 prot_P0AD70 [cytosol] → D-Alanine [periplasm] + Two linked disacharide pentapeptide and tetrapeptide murein units (uncrosslinked, middle of chain) [periplasm]. Murein D,D-carboxypeptidase (murein5p5p) (periplasm) (EC 3.4.16.4), encoded by ampH.
- H2O [periplasm] + Two linked disacharide pentapeptide murein units (uncrosslinked, middle of chain) [periplasm] + 0.0601319 prot_P75954 [cytosol] → D-Alanyl-D-alanine [periplasm] + Two linked disacharide pentapeptide and tripeptide murein units (uncrosslinked, middle of chain) [periplasm]. Murein L,D-carboxypeptidase (murein5p5p) (periplasm) (EC 3.4.17.13), encoded by ldtC.
- H2O [periplasm] + Two linked disacharide pentapeptide and tripeptide murein units (uncrosslinked, middle of chain) [periplasm] + 4.57243 prot_P0AEB2 [cytosol] → D-Alanine [periplasm] + Two linked disacharide tetrapeptide and tripeptide murein units (uncrosslinked, middle of chain) [periplasm]. Murein D,D-carboxypeptidase (murein5p3p) (periplasm) (EC 3.4.16.4), encoded by dacA.
- H2O [periplasm] + Two linked disacharide pentapeptide and tripeptide murein units (uncrosslinked, middle of chain) [periplasm] + 5.32901 prot_P24228 [cytosol] → D-Alanine [periplasm] + Two linked disacharide tetrapeptide and tripeptide murein units (uncrosslinked, middle of chain) [periplasm]. Murein D,D-carboxypeptidase (murein5p3p) (periplasm) (EC 3.4.16.4), encoded by dacB.
- H2O [periplasm] + Two linked disacharide pentapeptide and tripeptide murein units (uncrosslinked, middle of chain) [periplasm] + 4.48652 prot_P08506 [cytosol] → D-Alanine [periplasm] + Two linked disacharide tetrapeptide and tripeptide murein units (uncrosslinked, middle of chain) [periplasm]. Murein D,D-carboxypeptidase (murein5p3p) (periplasm) (EC 3.4.16.4), encoded by dacC.
- H2O [periplasm] + Two linked disacharide pentapeptide and tripeptide murein units (uncrosslinked, middle of chain) [periplasm] + 4.45947 prot_P33013 [cytosol] → D-Alanine [periplasm] + Two linked disacharide tetrapeptide and tripeptide murein units (uncrosslinked, middle of chain) [periplasm]. Murein D,D-carboxypeptidase (murein5p3p) (periplasm) (EC 3.4.16.4), encoded by dacD.